# Cardiolipin Biosynthesis CL(i-14:0/a-17:0/a-13:0/i-20:0)[rac] (SMP0421722)

Organism: Mus musculus
Category: Metabolite Pathway / Metabolic

## Description
Cardiolipin (CL) is an important component of the inner mitochondrial membrane where it constitutes about 20% of the total lipid composition. It is essential for the optimal function of numerous enzymes that are involved in mitochondrial energy metabolism (Wikipedia). Cardiolipin biosynthesis occurs mainly in the mitochondria, but there also exists an alternative synthesis route for CDP-diacylglycerol that takes place in the endoplasmic reticulum. This second route may supplement this pathway. All membrane-localized enzymes are coloured dark green in the image. First, dihydroxyacetone phosphate (or glycerone phosphate) from glycolysis is used by the cytosolic enzyme glycerol-3-phosphate dehydrogenase [NAD(+)] to synthesize sn-glycerol 3-phosphate. Second, the mitochondrial outer membrane enzyme glycerol-3-phosphate acyltransferase esterifies an acyl-group to the sn-1 position of sn-glycerol 3-phosphate to form 1-acyl-sn-glycerol 3-phosphate (lysophosphatidic acid or LPA). Third, the enzyme 1-acyl-sn-glycerol-3-phosphate acyltransferase converts LPA into phosphatidic acid (PA or 1,2-diacyl-sn-glycerol 3-phosphate) by esterifying an acyl-group to the sn-2 position of the glycerol backbone. PA is then transferred to the inner mitochondrial membrane to continue cardiolipin synthesis. Fourth, magnesium-dependent phosphatidate cytidylyltransferase catalyzes the conversion of PA into CDP-diacylglycerol. Fifth, CDP-diacylglycerol--glycerol-3-phosphate 3-phosphatidyltransferase synthesizes phosphatidylglycerophosphate (PGP). Sixth, phosphatidylglycerophosphatase and protein-tyrosine phosphatase dephosphorylates PGP to form phosphatidylglycerol (PG). Last, cardiolipin synthase catalyzes the synthesis of cardiolipin by transferring a phosphatidyl group from a second CDP-diacylglycerol to PG. It requires a divalent metal cation cofactor.

## References
PMID 3027100, PMID 3755721, PMID 3015943, PMID 1721057, PMID 16682971, PMID 16141072